One subsystem of SRR9220590.asm1 (Gibbons-Lab/2021_microbiome_course_data), a genome-scale metabolic model of an organism or community that the file does not name: 6 reactions and 6 genes.
The model file names no subsystems; reactions are grouped by the subsystem or pathway that their identifiers have in BiGG, VMH, KEGG or MetaCyc, so a group may be only a fragment of its pathway.

1. 1,3-propanediol dehydrogenase, EC 1.1.1.202
   3-Hydroxypropanal + H+ + Nicotinamide adenine dinucleotide - reduced <=> 1,3-Propanediol + Nicotinamide adenine dinucleotide  (cytosol)
   Genes: k141_22_7 or k141_67_135

2. Isobutyryl-CoA mutase, EC 5.4.99.13
   Butanoyl-CoA <=> Isobutyryl-CoA  (cytosol)

3. Inositol 2-dehydrogenase, EC 1.1.1.18
   Myo-Inositol + Nicotinamide adenine dinucleotide => 2-Inosose + H+ + Nicotinamide adenine dinucleotide - reduced  (cytosol)
   Genes: k141_80_48 or k141_92_7

4. 3-oxoacid CoA-transferase (Succinyl-CoA: acetoacetate), EC 2.8.3.5
   Acetoacetate + Succinyl-CoA <=> Acetoacetyl-CoA + Succinate  (cytosol)

5. Fumarate reductase / succinate dehydrogenase (irreversible) (periplasmic, membrane potential dissipating)
   2 H+ [periplasm] + Menaquinone 8 [cytosol] + Succinate [cytosol] => Fumarate [cytosol] + 2 H+ [cytosol] + Menaquinol 8 [cytosol]
   Genes: k141_42_108

6. Pyruvate,phosphate dikinase., EC 2.7.9.1
   ATP + Phosphate + Pyruvate => AMP + H+ + Phosphoenolpyruvate + Diphosphate  (cytosol)
   Genes: k141_59_29

Subsystem: Central Metabolism